Phenylalanine metabolism in Homo sapiens
Subsystem of Generic genome-scale metabolic model of Homo sapiens (QuantitativeBiology/ai-hackathon-humangem), a genome-scale metabolic model of Homo sapiens. It holds 6 reactions and 3 genes.

1. Phenylalanine Transaminase, Mitochondrial (MAR01616), EC 2.6.1.58
   AKG + phenylalanine <-> glutamate + phenylpyruvate  (mitochondria)
   Genes: GOT2 or TAT

2. Formation of Phenyl-Lactate (MAR09936), EC 1.1.1.28
   NAD+ + Phenyllactate <-> H+ + NADH + phenylpyruvate  (cytosol)

3. Hydroxylation of 3- (3-Hydroxyphenyl)Propionate (MAR09971), EC 3.1.1.4
   H+ + NADPH + O2 + 3-(3-Hydroxy-Phenyl)Propionate -> H2O + NADP+ + 3-(3-Hydroxy-Phenyl)Propionate Hydroxy Derivative  (cytosol)
   Evidence: PMID 11375750

4. Glucuronidation of 3- (3-Hydroxyphenyl)Propionate Hydroxy Derivative (MAR10443)
   UDP-glucuronate + 3-(3-Hydroxy-Phenyl)Propionate Hydroxy Derivative -> H+ + UDP + 3-(3-Hydroxy-Phenyl)Propionate Hydroxy Derivative Glucuronide  (cytosol)
   Evidence: PMID 11375750

5. phenylacetate-CoA ligase, mitochondrial (MAR11295)
   ATP + CoA + phenylacetate -> AMP + phenylacetyl-CoA + PPi  (mitochondria)

6. Glycine-N-Acetyltransferase (MAR10459), EC 2.3.1.13
   glycine + phenylacetyl-CoA <-> CoA + H+ + phenylacetylglycine  (mitochondria)
   Genes: GLYAT
   Evidence: PMID 18854818, 21591676

Genes: GOT2, TAT, GLYAT